A KEGG organism pathway
Organism: Bifidobacterium fermentum (Prokaryotes > Bacteria > Actinomycetota > Bifidobacterium) (part 2 of 4)
Derived from the reference map by orthology, which does not show that the pathway is active here.

[Reaction sequence 18]
(2) New starting compound: 4-Amino-5-hydroxymethyl-2-methylpyrimidine <=> 4-Amino-2-methyl-5-(phosphooxymethyl)pyrimidine. ATP + 4-Amino-5-hydroxymethyl-2-methylpyrimidine <=> ADP + 4-Amino-2-methyl-5-(phosphooxymethyl)pyrimidine (R03471, EC 2.7.1.49). Catalysed by hydroxymethylpyrimidine/phosphomethylpyrimidine kinase: thiD (QN062_00545).
(3) 4-Amino-2-methyl-5-(phosphooxymethyl)pyrimidine <=> 4-Amino-5-hydroxymethyl-2-methylpyrimidine diphosphate. ATP + 4-Amino-2-methyl-5-(phosphooxymethyl)pyrimidine <=> ADP + 4-Amino-5-hydroxymethyl-2-methylpyrimidine diphosphate (R04509, EC 2.7.4.7). Catalysed by hydroxymethylpyrimidine/phosphomethylpyrimidine kinase: thiD.
(4) 4-Amino-5-hydroxymethyl-2-methylpyrimidine diphosphate + 4-Methyl-5-(2-phosphooxyethyl)thiazole <=> Thiamin monophosphate. 4-Amino-5-hydroxymethyl-2-methylpyrimidine diphosphate + 4-Methyl-5-(2-phosphooxyethyl)thiazole <=> Diphosphate + Thiamin monophosphate (R03223, EC 2.5.1.3). Catalysed by thiamine-phosphate pyrophosphorylase: QN062_03140.

[Reaction sequence 19]
(1) 3-Phospho-D-glycerate <=> 3-Phosphonooxypyruvate. 3-Phospho-D-glycerate + NAD+ <=> 3-Phosphonooxypyruvate + NADH + H+ (R01513, EC 1.1.1.95). Catalysed by D-3-phosphoglycerate dehydrogenase / 2-oxoglutarate reductase: serA (QN062_00250).
(2) 3-Phosphonooxypyruvate <=> O-Phospho-L-serine. O-Phospho-L-serine + 2-Oxoglutarate <=> 3-Phosphonooxypyruvate + L-Glutamate (R04173, EC 2.6.1.52). Catalysed by phosphoserine aminotransferase: serC (QN062_08510).
(3) O-Phospho-L-serine <=> L-Serine. O-Phospho-L-serine + H2O <=> L-Serine + Orthophosphate (R00582, EC 3.1.3.3). Catalysed by phosphoserine phosphatase: serB (QN062_03070).

[Reaction sequence 20]
(1) Dimethylallyl diphosphate + Isopentenyl diphosphate <=> Geranyl diphosphate. Dimethylallyl diphosphate + Isopentenyl diphosphate <=> Diphosphate + Geranyl diphosphate (R01658, EC 2.5.1.1). Catalysed by geranylgeranyl diphosphate synthase, type I: QN062_01300.
(2) Geranyl diphosphate + Isopentenyl diphosphate <=> trans,trans-Farnesyl diphosphate. Geranyl diphosphate + Isopentenyl diphosphate <=> Diphosphate + trans,trans-Farnesyl diphosphate (R02003, EC 2.5.1.10). Catalysed by geranylgeranyl diphosphate synthase, type I: QN062_01300.
(3) trans,trans-Farnesyl diphosphate + Isopentenyl diphosphate <=> Geranylgeranyl diphosphate. trans,trans-Farnesyl diphosphate + Isopentenyl diphosphate <=> Diphosphate + Geranylgeranyl diphosphate (R02061, EC 2.5.1.29). Catalysed by geranylgeranyl diphosphate synthase, type I: QN062_01300.

[Reaction sequence 21]
(1) L-Glutamate <=> L-Glutamyl 5-phosphate. ATP + L-Glutamate <=> ADP + L-Glutamyl 5-phosphate (R00239, EC 2.7.2.11). Catalysed by glutamate 5-kinase: proB (QN062_04295).
(2) L-Glutamyl 5-phosphate <=> L-Glutamate 5-semialdehyde. L-Glutamate 5-semialdehyde + Orthophosphate + NADP+ <=> L-Glutamyl 5-phosphate + NADPH + H+ (R03313, EC 1.2.1.41). Catalysed by glutamate-5-semialdehyde dehydrogenase: QN062_00570.
(3) L-Glutamate 5-semialdehyde <=> (S)-1-Pyrroline-5-carboxylate. L-Glutamate 5-semialdehyde <=> (S)-1-Pyrroline-5-carboxylate + H2O (R03314). Non-enzymatic.
(4) (S)-1-Pyrroline-5-carboxylate <=> L-Proline. L-Proline + NADP+ <=> (S)-1-Pyrroline-5-carboxylate + NADPH + H+ (R01251, EC 1.5.1.2). Catalysed by pyrroline-5-carboxylate reductase: proC (QN062_01995).

[Reaction sequence 22]
(1) Carbamoyl phosphate + L-Ornithine <=> L-Citrulline. Carbamoyl phosphate + L-Ornithine <=> Orthophosphate + L-Citrulline (R01398, EC 2.1.3.3). Catalysed by ornithine carbamoyltransferase: argF (QN062_02710).
(2) L-Citrulline + L-Aspartate <=> N-(L-Arginino)succinate. ATP + L-Citrulline + L-Aspartate <=> AMP + Diphosphate + N-(L-Arginino)succinate (R01954, EC 6.3.4.5). Catalysed by argininosuccinate synthase: QN062_02700.
(3) N-(L-Arginino)succinate <=> L-Arginine + Fumarate. N-(L-Arginino)succinate <=> Fumarate + L-Arginine (R01086, EC 4.3.2.1). Catalysed by argininosuccinate lyase: argH (QN062_02695).

[Reaction sequence 23]
(1) Acetyl-CoA <=> Acetyl phosphate. Acetyl-CoA + Orthophosphate <=> CoA + Acetyl phosphate (R00230, EC 2.3.1.8). Catalysed by phosphate acetyltransferase: pta (QN062_02470).
(2) Acetyl phosphate <=> Acetate. ATP + Acetate <=> ADP + Acetyl phosphate (R00315, EC 2.7.2.1). Catalysed by acetate kinase: QN062_02475.

[Reaction sequence 24 (genes listed for only part of it)]
(1) 5-Phospho-alpha-D-ribose 1-diphosphate + L-Glutamine <=> 5-Phosphoribosylamine. 5-Phosphoribosylamine + Diphosphate + L-Glutamate <=> L-Glutamine + 5-Phospho-alpha-D-ribose 1-diphosphate + H2O (R01072, EC 2.4.2.14). Catalysed by amidophosphoribosyltransferase: purF (QN062_09795).
(2) 5-Phosphoribosylamine <=> 5'-Phosphoribosylglycinamide. ATP + 5-Phosphoribosylamine + Glycine <=> ADP + Orthophosphate + 5'-Phosphoribosylglycinamide (R04144, EC 6.3.4.13). Catalysed by phosphoribosylamine---glycine ligase: purD (QN062_09785).
(3) 5'-Phosphoribosylglycinamide <=> 5'-Phosphoribosyl-N-formylglycinamide. Formate + ATP + 5'-Phosphoribosylglycinamide <=> ADP + Orthophosphate + 5'-Phosphoribosyl-N-formylglycinamide (R06974, EC 6.3.1.21). Catalysed by phosphoribosylglycinamide formyltransferase 2: purT (QN062_00015).
(4) 5'-Phosphoribosyl-N-formylglycinamide <=> 2-(Formamido)-N1-(5'-phosphoribosyl)acetamidine. Reaction R04463. No gene is listed for this step.
(5) 2-(Formamido)-N1-(5'-phosphoribosyl)acetamidine <=> Aminoimidazole ribotide. ATP + 2-(Formamido)-N1-(5'-phosphoribosyl)acetamidine <=> ADP + Orthophosphate + Aminoimidazole ribotide (R04208, EC 6.3.3.1). Catalysed by phosphoribosylformylglycinamidine cyclo-ligase: purM (QN062_09790).
(6) Aminoimidazole ribotide <=> 5-Carboxyamino-1-(5-phospho-D-ribosyl)imidazole. ATP + Aminoimidazole ribotide + HCO3- <=> ADP + Orthophosphate + 5-Carboxyamino-1-(5-phospho-D-ribosyl)imidazole (R07404, EC 6.3.4.18). Catalysed by 5-(carboxyamino)imidazole ribonucleotide synthase: purK (QN062_09750).
(7) 5-Carboxyamino-1-(5-phospho-D-ribosyl)imidazole <=> 1-(5-Phospho-D-ribosyl)-5-amino-4-imidazolecarboxylate (R07405, EC 5.4.99.18). Catalysed by 5-(carboxyamino)imidazole ribonucleotide mutase: purE (QN062_09745).
(8) 1-(5-Phospho-D-ribosyl)-5-amino-4-imidazolecarboxylate <=> 1-(5'-Phosphoribosyl)-5-amino-4-(N-succinocarboxamide)-imidazole. ATP + 1-(5-Phospho-D-ribosyl)-5-amino-4-imidazolecarboxylate + L-Aspartate <=> ADP + Orthophosphate + 1-(5'-Phosphoribosyl)-5-amino-4-(N-succinocarboxamide)-imidazole (R04591, EC 6.3.2.6). Catalysed by phosphoribosylaminoimidazole-succinocarboxamide synthase: QN062_00010.
(9) 1-(5'-Phosphoribosyl)-5-amino-4-(N-succinocarboxamide)-imidazole <=> 1-(5'-Phosphoribosyl)-5-amino-4-imidazolecarboxamide. 1-(5'-Phosphoribosyl)-5-amino-4-(N-succinocarboxamide)-imidazole <=> Fumarate + 1-(5'-Phosphoribosyl)-5-amino-4-imidazolecarboxamide (R04559, EC 4.3.2.2). Catalysed by adenylosuccinate lyase: purB (QN062_03025).
(10) 1-(5'-Phosphoribosyl)-5-amino-4-imidazolecarboxamide <=> 1-(5'-Phosphoribosyl)-5-formamido-4-imidazolecarboxamide. 10-Formyltetrahydrofolate + 1-(5'-Phosphoribosyl)-5-amino-4-imidazolecarboxamide <=> Tetrahydrofolate + 1-(5'-Phosphoribosyl)-5-formamido-4-imidazolecarboxamide (R04560, EC 2.1.2.3). Catalysed by phosphoribosylaminoimidazolecarboxamide formyltransferase / IMP cyclohydrolase: purH (QN062_02545).
(11) 1-(5'-Phosphoribosyl)-5-formamido-4-imidazolecarboxamide <=> IMP. IMP + H2O <=> 1-(5'-Phosphoribosyl)-5-formamido-4-imidazolecarboxamide (R01127, EC 3.5.4.10). Catalysed by phosphoribosylaminoimidazolecarboxamide formyltransferase / IMP cyclohydrolase: purH.

[Reaction sequence 25 (genes listed for only part of it)]
(1) CO2 + D-Ribulose 1,5-bisphosphate <=> 3-Phospho-D-glycerate. Reaction R00024. No gene is listed for this step.
(2) 3-Phospho-D-glycerate <=> 3-Phospho-D-glyceroyl phosphate. Reaction R01512 (QN062_00495), as in step 3 of reaction sequence 10.
(3) 3-Phospho-D-glyceroyl phosphate <=> D-Glyceraldehyde 3-phosphate. Reaction R01061 (gap), as in step 2 of reaction sequence 10.
(4) D-Glyceraldehyde 3-phosphate <=> Glycerone phosphate. Reaction R01015 (tpiA), as in step 1 of reaction sequence 10.
(5) D-Glyceraldehyde 3-phosphate + Glycerone phosphate <=> D-Fructose 1,6-bisphosphate. D-Fructose 1,6-bisphosphate <=> Glycerone phosphate + D-Glyceraldehyde 3-phosphate (R01068, EC 4.1.2.13). Catalysed by fructose-bisphosphate aldolase, class II: fbaA (QN062_07050).
(6) D-Fructose 1,6-bisphosphate <=> D-Fructose 6-phosphate. Reaction R00762. No gene is listed for this step.
(7) D-Fructose 6-phosphate + D-Glyceraldehyde 3-phosphate <=> D-Erythrose 4-phosphate + D-Xylulose 5-phosphate. Reaction R01067 (tkt), as in step 8 of reaction sequence 2.
(8) D-Erythrose 4-phosphate + Glycerone phosphate <=> Sedoheptulose 1,7-bisphosphate. Sedoheptulose 1,7-bisphosphate <=> Glycerone phosphate + D-Erythrose 4-phosphate (R01829, EC 4.1.2.13). Catalysed by fructose-bisphosphate aldolase, class II: fbaA.
(9) From the product of step 7: D-Erythrose 4-phosphate + D-Fructose 6-phosphate <=> Sedoheptulose 7-phosphate + D-Glyceraldehyde 3-phosphate. Reaction R08575 (tal), as in step 7 of reaction sequence 2.
(10) From the product of step 8: Sedoheptulose 1,7-bisphosphate <=> Sedoheptulose 7-phosphate. Reaction R01845. No gene is listed for this step.
(11) Sedoheptulose 7-phosphate + D-Glyceraldehyde 3-phosphate <=> D-Ribose 5-phosphate + D-Xylulose 5-phosphate. Reaction R01641 (tkt), as in step 6 of reaction sequence 2.
(12) D-Ribose 5-phosphate <=> D-Ribulose 5-phosphate. Reaction R01056 (rpiA), as in step 5 of reaction sequence 2.
(13) From the product of step 11: D-Xylulose 5-phosphate <=> D-Ribulose 5-phosphate. Reaction R01529 (rpe), as in step 4 of reaction sequence 2.
(14) D-Ribulose 5-phosphate <=> D-Ribulose 1,5-bisphosphate. Reaction R01523. No gene is listed for this step.

[Reaction sequence 26 (genes listed for only part of it)]
(1) Acetyl-CoA + Oxaloacetate <=> Citrate. Reaction R00351 (QN062_09395), as in step 1 of reaction sequence 8.
(2) Citrate <=> Isocitrate. Reaction R01325 (acnA), as in step 2 of reaction sequence 8. Then: Reaction R01900 (acnA), as in step 2 of reaction sequence 8. Alternatively: Reaction R01324 (acnA), as in step 2 of reaction sequence 8.
(3) Isocitrate <=> 2-Oxoglutarate. Reaction R01899 (QN062_01770), as in step 3 of reaction sequence 8. Then: Reaction R00268 (QN062_01770), as in step 3 of reaction sequence 8. Alternatively: Reaction R00267 (QN062_01770), as in step 3 of reaction sequence 8.
(4) 2-Oxoglutarate + Enzyme N6-(lipoyl)lysine => [Dihydrolipoyllysine-residue succinyltransferase] S-succinyldihydrolipoyllysine. Reaction R00621 then R03316 or R01700. No gene is listed for this step.
(5) [Dihydrolipoyllysine-residue succinyltransferase] S-succinyldihydrolipoyllysine => Succinyl-CoA + Enzyme N6-(dihydrolipoyl)lysine. Reaction R02570. No gene is listed for this step.
(6) Enzyme N6-(dihydrolipoyl)lysine <=> Enzyme N6-(lipoyl)lysine. Enzyme N6-(dihydrolipoyl)lysine + NAD+ <=> Enzyme N6-(lipoyl)lysine + NADH + H+ (R07618, EC 1.8.1.4). Catalysed by dihydrolipoyl dehydrogenase: lpdA (QN062_02800).
(7) Succinyl-CoA <=> Succinate. ATP + Succinate + CoA <=> ADP + Orthophosphate + Succinyl-CoA (R00405, EC 6.2.1.5). Catalysed by succinyl-CoA synthetase alpha subunit: sucD (QN062_02555); succinyl-CoA synthetase beta subunit: sucC (QN062_02560).
(8) Succinate <=> Fumarate. Reaction R02164. No gene is listed for this step.
(9) Fumarate <=> (S)-Malate. Reaction R01082. No gene is listed for this step.
(10) (S)-Malate <=> Oxaloacetate. Reaction R00342 or R00361. No gene is listed for this step.

[Reaction sequence 27 (genes listed for only part of it)]
(1) Phosphoenolpyruvate + D-Erythrose 4-phosphate <=> 2-Dehydro-3-deoxy-D-arabino-heptonate 7-phosphate. Phosphoenolpyruvate + D-Erythrose 4-phosphate + H2O <=> 2-Dehydro-3-deoxy-D-arabino-heptonate 7-phosphate + Orthophosphate (R01826, EC 2.5.1.54). Catalysed by 3-deoxy-7-phosphoheptulonate synthase: QN062_04950, QN062_04955.
(2) 2-Dehydro-3-deoxy-D-arabino-heptonate 7-phosphate <=> 3-Dehydroquinate. 2-Dehydro-3-deoxy-D-arabino-heptonate 7-phosphate <=> 3-Dehydroquinate + Orthophosphate (R03083, EC 4.2.3.4). Catalysed by shikimate kinase / 3-dehydroquinate synthase: QN062_02400.
(3) 3-Dehydroquinate <=> 3-Dehydroshikimate. 3-Dehydroquinate <=> 3-Dehydroshikimate + H2O (R03084, EC 4.2.1.10). Catalysed by 3-dehydroquinate dehydratase II: aroQ (QN062_02395).
(4) 3-Dehydroshikimate <=> Shikimate. Reaction R02413. No gene is listed for this step.
(5) Shikimate <=> Shikimate 3-phosphate. ATP + Shikimate <=> ADP + Shikimate 3-phosphate (R02412, EC 2.7.1.71). Catalysed by shikimate kinase / 3-dehydroquinate synthase: QN062_02400.
(6) Shikimate 3-phosphate <=> 5-O-(1-Carboxyvinyl)-3-phosphoshikimate. Phosphoenolpyruvate + Shikimate 3-phosphate <=> Orthophosphate + 5-O-(1-Carboxyvinyl)-3-phosphoshikimate (R03460, EC 2.5.1.19). Catalysed by 3-phosphoshikimate 1-carboxyvinyltransferase: aroA (QN062_02495).
(7) 5-O-(1-Carboxyvinyl)-3-phosphoshikimate <=> Chorismate. 5-O-(1-Carboxyvinyl)-3-phosphoshikimate <=> Chorismate + Orthophosphate (R01714, EC 4.2.3.5). Catalysed by chorismate synthase: aroC (QN062_02405).

[Reaction sequence 28 (genes listed for only part of it)]
(1) Acetyl-CoA <=> Acetoacetyl-CoA. 2 Acetyl-CoA <=> CoA + Acetoacetyl-CoA (R00238, EC 2.3.1.9). Catalysed by acetyl-CoA C-acetyltransferase: QN062_04770.
(2) Acetoacetyl-CoA + Acetyl-CoA <=> (S)-3-Hydroxy-3-methylglutaryl-CoA. (S)-3-Hydroxy-3-methylglutaryl-CoA + CoA <=> Acetyl-CoA + H2O + Acetoacetyl-CoA (R01978, EC 2.3.3.10). Catalysed by hydroxymethylglutaryl-CoA synthase: QN062_04760.
(3) (S)-3-Hydroxy-3-methylglutaryl-CoA <=> (R)-Mevalonate. Reaction R02082. No gene is listed for this step.
(4) (R)-Mevalonate <=> (R)-5-Phosphomevalonate. ATP + (R)-Mevalonate <=> ADP + (R)-5-Phosphomevalonate (R02245, EC 2.7.1.36). Catalysed by mevalonate kinase: mvk (QN062_07205).
(5) (R)-5-Phosphomevalonate <=> (R)-5-Diphosphomevalonate. ATP + (R)-5-Phosphomevalonate <=> ADP + (R)-5-Diphosphomevalonate (R03245, EC 2.7.4.2). Catalysed by phosphomevalonate kinase: QN062_07215.
(6) (R)-5-Diphosphomevalonate <=> Isopentenyl diphosphate. ATP + (R)-5-Diphosphomevalonate <=> ADP + Orthophosphate + Isopentenyl diphosphate + CO2 (R01121, EC 4.1.1.33). Catalysed by diphosphomevalonate decarboxylase: mvaD (QN062_07210).
(7) Isopentenyl diphosphate <=> Dimethylallyl diphosphate (R01123, EC 5.3.3.2). Catalysed by isopentenyl-diphosphate Delta-isomerase: fni (QN062_07220).

[Reaction sequence 29 (genes listed for only part of it)]
(1) IMP <=> Xanthosine 5'-phosphate. IMP + NAD+ + H2O <=> Xanthosine 5'-phosphate + NADH + H+ (R01130, EC 1.1.1.205). Catalysed by IMP dehydrogenase: QN062_01765, guaB (QN062_09360).
(2) Xanthosine 5'-phosphate <=> GMP. ATP + Xanthosine 5'-phosphate + Ammonia <=> AMP + Diphosphate + GMP (R01230, EC 6.3.5.2). Catalysed by GMP synthase (glutamine-hydrolysing): guaA (QN062_02460). Alternatively: ATP + Xanthosine 5'-phosphate + L-Glutamine + H2O <=> AMP + Diphosphate + GMP + L-Glutamate (R01231, EC 6.3.5.2). Catalysed by GMP synthase (glutamine-hydrolysing): guaA.
(3) GMP <=> GDP. ATP + GMP <=> ADP + GDP (R00332, EC 2.7.4.8). Catalysed by guanylate kinase: gmk (QN062_00135).
(4) GDP <=> GTP. Reaction R00330. No gene is listed for this step.

[Reaction sequence 30 (genes listed for only part of it)]
(1) ADP <=> dADP. dADP + Thioredoxin disulfide + H2O <=> Thioredoxin + ADP (R02017, EC 1.17.4.1). Catalysed by ribonucleoside-diphosphate reductase alpha chain: nrdE (QN062_03785); ribonucleoside-diphosphate reductase beta chain: nrdF (QN062_03780).
(2) dADP <=> dATP. Reaction R01137. No gene is listed for this step.
(3) New starting compound: GDP <=> dGDP. dGDP + Thioredoxin disulfide + H2O <=> GDP + Thioredoxin (R02019, EC 1.17.4.1). Catalysed by ribonucleoside-diphosphate reductase alpha chain: nrdE; ribonucleoside-diphosphate reductase beta chain: nrdF.
(4) dGDP <=> dGTP. Reaction R01857. No gene is listed for this step.
(5) New starting compound: CDP <=> dCDP. dCDP + Thioredoxin disulfide + H2O <=> Thioredoxin + CDP (R02024, EC 1.17.4.1). Catalysed by ribonucleoside-diphosphate reductase alpha chain: nrdE; ribonucleoside-diphosphate reductase beta chain: nrdF.
(6) dCDP <=> dCTP. Reaction R02326. No gene is listed for this step.
(7) New starting compound: UDP <=> dUDP. dUDP + Thioredoxin disulfide + H2O <=> Thioredoxin + UDP (R02018, EC 1.17.4.1). Catalysed by ribonucleoside-diphosphate reductase alpha chain: nrdE; ribonucleoside-diphosphate reductase beta chain: nrdF.
(8) dUDP <=> dUTP. Reaction R02331. No gene is listed for this step.

[Reaction sequence 31 (genes listed for only part of it)]
(1) Ascorbate <=> L-Ascorbate 6-phosphate. Protein N(pi)-phospho-L-histidine + Ascorbate <=> Protein histidine + L-Ascorbate 6-phosphate (R07671, EC 2.7.1.194). Catalysed by ascorbate PTS system EIIA or EIIAB component: QN062_06845; ascorbate PTS system EIIB component: QN062_06850; ascorbate PTS system EIIC component: QN062_06855.
(2) L-Ascorbate 6-phosphate <=> 3-Dehydro-L-gulonate 6-phosphate. Reaction R07677. No gene is listed for this step.
(3) 3-Dehydro-L-gulonate 6-phosphate <=> L-Xylulose 5-phosphate. 3-Dehydro-L-gulonate 6-phosphate + H+ <=> L-Xylulose 5-phosphate + CO2 (R07125, EC 4.1.1.85). Catalysed by 3-dehydro-L-gulonate-6-phosphate decarboxylase: QN062_08905.
(4) L-Xylulose 5-phosphate <=> L-Ribulose 5-phosphate. L-Ribulose 5-phosphate <=> L-Xylulose 5-phosphate (R03244, EC 5.1.3.22). Catalysed by L-ribulose-5-phosphate 3-epimerase: QN062_08910.
(5) L-Ribulose 5-phosphate <=> D-Xylulose 5-phosphate (R05850, EC 5.1.3.4). Catalysed by L-ribulose-5-phosphate 4-epimerase: QN062_01225, QN062_08925.

[Reaction sequence 32]
(1) Acetyl-CoA <=> Malonyl-CoA. ATP + Acetyl-CoA + HCO3- <=> ADP + Orthophosphate + Malonyl-CoA (R00742, EC 6.4.1.2). Catalysed by acetyl-CoA/propionyl-CoA/long-chain acyl-CoA carboxylase, biotin carboxylase, biotin carboxyl carrier protein: QN062_04230.
(2) Malonyl-CoA <=> Malonyl-[acyl-carrier protein]. Malonyl-CoA + Acyl-carrier protein <=> CoA + Malonyl-[acyl-carrier protein] (R01626, EC 2.3.1.-). Catalysed by fatty acid synthase, bacteria type: QN062_04220.
(3) From the substrate of step 1: Acetyl-CoA <=> Acetyl-[acyl-carrier protein]. Acetyl-CoA + Acyl-carrier protein <=> CoA + Acetyl-[acyl-carrier protein] (R01624, EC 2.3.1.-). Catalysed by fatty acid synthase, bacteria type: QN062_04220.
(4) Acetyl-[acyl-carrier protein] + Malonyl-[acyl-carrier protein] <=> Acetoacetyl-[acp]. Reaction R04355 (QN062_04220), as in step 1 of reaction sequence 1.

[Reaction sequence 33 (genes listed for only part of it)]
(1) AMP <=> IMP. Reaction R00181. No gene is listed for this step.
(2) IMP <=> Inosine. IMP + H2O <=> Inosine + Orthophosphate (R01126, EC 3.1.3.5). Catalysed by 5'-nucleotidase: QN062_00595.
(3) From the substrate of step 1: AMP <=> Adenosine. AMP + H2O <=> Adenosine + Orthophosphate (R00183, EC 3.1.3.5). Catalysed by 5'-nucleotidase: QN062_00595.
(4) Adenosine <=> Inosine. Adenosine + H2O <=> Inosine + Ammonia (R01560, EC 3.5.4.4). Catalysed by purine-nucleoside/S-methyl-5'-thioadenosine phosphorylase / adenosine deaminase: QN062_04975.
(5) Inosine <=> Hypoxanthine. Inosine + Orthophosphate <=> Hypoxanthine + alpha-D-Ribose 1-phosphate (R01863, EC 2.4.2.1). Catalysed by purine-nucleoside/S-methyl-5'-thioadenosine phosphorylase / adenosine deaminase: QN062_04975.
(6) Hypoxanthine <=> Xanthine. Reaction R01768 or R01769. No gene is listed for this step.
(7) Xanthine <=> Urate. Reaction R02103 or R02107. No gene is listed for this step.

[Reaction sequence 34]
(1) Chorismate <=> Prephenate (R01715, EC 5.4.99.5). Catalysed by chorismate mutase: QN062_04835; chorismate mutase / prephenate dehydratase: QN062_01055.
(2) Prephenate <=> Phenylpyruvate. Prephenate <=> Phenylpyruvate + H2O + CO2 (R01373, EC 4.2.1.51). Catalysed by chorismate mutase / prephenate dehydratase: QN062_01055.
(3) Phenylpyruvate <=> L-Phenylalanine. L-Phenylalanine + 2-Oxoglutarate <=> Phenylpyruvate + L-Glutamate (R00694, EC 2.6.1.1, 2.6.1.9). Catalysed by aspartate aminotransferase: QN062_04290, QN062_07130; histidinol-phosphate aminotransferase: QN062_00160, QN062_03795.

[Reaction sequence 35]
(1) Chorismate <=> Prephenate. Reaction R01715 (QN062_04835, QN062_01055), as in step 1 of reaction sequence 34.
(2) Prephenate <=> 3-(4-Hydroxyphenyl)pyruvate. Prephenate + NAD+ <=> 3-(4-Hydroxyphenyl)pyruvate + CO2 + NADH + H+ (R01728, EC 1.3.1.12). Catalysed by prephenate dehydrogenase: QN062_01060.
(3) 3-(4-Hydroxyphenyl)pyruvate <=> L-Tyrosine. L-Tyrosine + 2-Oxoglutarate <=> 3-(4-Hydroxyphenyl)pyruvate + L-Glutamate (R00734, EC 2.6.1.1, 2.6.1.9). Catalysed by aspartate aminotransferase: QN062_04290, QN062_07130; histidinol-phosphate aminotransferase: QN062_00160, QN062_03795.

[Reaction sequence 36 (genes listed for only part of it)]
(1) L-Glutamate <=> 4-Aminobutanoate. Reaction R00261. No gene is listed for this step.
(2) 4-Aminobutanoate <=> Succinate semialdehyde. 4-Aminobutanoate + 2-Oxoglutarate <=> Succinate semialdehyde + L-Glutamate (R01648, EC 2.6.1.19). Catalysed by 4-aminobutyrate aminotransferase / (S)-3-amino-2-methylpropionate transaminase / 5-aminovalerate transaminase: gabT (QN062_06195).
(3) Succinate semialdehyde <=> Succinate. Succinate semialdehyde + NAD+ + H2O <=> Succinate + NADH + H+ (R00713, EC 1.2.1.16). Catalysed by succinate-semialdehyde dehydrogenase / glutarate-semialdehyde dehydrogenase: QN062_05705, QN062_06220. Alternatively: Succinate semialdehyde + NADP+ + H2O <=> Succinate + NADPH + H+ (R00714, EC 1.2.1.16, 1.2.1.79). Catalysed by succinate-semialdehyde dehydrogenase / glutarate-semialdehyde dehydrogenase: QN062_05705, QN062_06220.

[Reaction sequence 37 (genes listed for only part of it)]
(1) IMP <=> N6-(1,2-Dicarboxyethyl)-AMP. GTP + IMP + L-Aspartate <=> GDP + Orthophosphate + N6-(1,2-Dicarboxyethyl)-AMP (R01135, EC 6.3.4.4). Catalysed by adenylosuccinate synthase: QN062_07055.
(2) N6-(1,2-Dicarboxyethyl)-AMP <=> AMP. N6-(1,2-Dicarboxyethyl)-AMP <=> Fumarate + AMP (R01083, EC 4.3.2.2). Catalysed by adenylosuccinate lyase: purB.
(3) AMP <=> ADP. ATP + AMP <=> 2 ADP (R00127, EC 2.7.4.3). Catalysed by adenylate kinase: QN062_08290.
(4) ADP <=> ATP. Reaction R00331. No gene is listed for this step.

[Reaction sequence 38 (genes listed for only part of it)]
(1) UMP <=> UDP. ATP + UMP <=> ADP + UDP (R00158, EC 2.7.4.22). Catalysed by uridylate kinase: pyrH (QN062_01735).
(2) UDP <=> UTP. Reaction R00156. No gene is listed for this step.
(3) UTP <=> CTP. ATP + UTP + Ammonia <=> ADP + Orthophosphate + CTP (R00571, EC 6.3.4.2). Catalysed by CTP synthase: QN062_02390. Alternatively: ATP + UTP + L-Glutamine + H2O <=> ADP + Orthophosphate + CTP + L-Glutamate (R00573, EC 6.3.4.2). Catalysed by CTP synthase: QN062_02390.
(4) CTP <=> CDP. Reaction R00570. No gene is listed for this step.

[Reaction sequence 39 (genes listed for only part of it)]
(1) Pantothenate <=> D-4'-Phosphopantothenate. ATP + Pantothenate <=> ADP + D-4'-Phosphopantothenate (R03018, EC 2.7.1.33). Catalysed by type III pantothenate kinase: QN062_09580.
(2) D-4'-Phosphopantothenate <=> (R)-4'-Phosphopantothenoyl-L-cysteine. Reaction R04230 or R04231. No gene is listed for this step.
(3) (R)-4'-Phosphopantothenoyl-L-cysteine <=> Pantetheine 4'-phosphate. Reaction R03269. No gene is listed for this step.
(4) Pantetheine 4'-phosphate <=> Dephospho-CoA. ATP + Pantetheine 4'-phosphate <=> Diphosphate + Dephospho-CoA (R03035, EC 2.7.7.3). Catalysed by pantetheine-phosphate adenylyltransferase: coaD (QN062_07945).
(5) Dephospho-CoA <=> CoA. ATP + Dephospho-CoA <=> ADP + CoA (R00130, EC 2.7.1.24). Catalysed by dephospho-CoA kinase: coaE (QN062_01555).

[Reaction sequence 40 (genes listed for only part of it)]
(1) Pyruvate <=> (R)-2-Methylmalate. Reaction R07399. No gene is listed for this step.
(2) (R)-2-Methylmalate <=> 2-Methylmaleate. (R)-2-Methylmalate <=> 2-Methylmaleate + H2O (R03896, EC 4.2.1.35). Catalysed by 3-isopropylmalate/(R)-2-methylmalate dehydratase large subunit: leuC; 3-isopropylmalate/(R)-2-methylmalate dehydratase small subunit: leuD.
(3) 2-Methylmaleate <=> D-erythro-3-Methylmalate. 2-Methylmaleate + H2O <=> D-erythro-3-Methylmalate (R03898, EC 4.2.1.35). Catalysed by 3-isopropylmalate/(R)-2-methylmalate dehydratase large subunit: leuC; 3-isopropylmalate/(R)-2-methylmalate dehydratase small subunit: leuD.
(4) D-erythro-3-Methylmalate <=> 2-Oxobutanoate. 2-Oxobutanoate + CO2 + NADH + H+ <=> D-erythro-3-Methylmalate + NAD+ (R00994, EC 1.1.1.85). Catalysed by 3-isopropylmalate dehydrogenase: QN062_08175.

[Reaction sequence 41 (genes listed for only part of it)]
(1) L-Methionine <=> S-Adenosyl-L-methionine. Orthophosphate + Diphosphate + S-Adenosyl-L-methionine <=> ATP + L-Methionine + H2O (R00177, EC 2.5.1.6). Catalysed by S-adenosylmethionine synthetase: metK (QN062_00150).
(2) S-Adenosyl-L-methionine <=> S-Adenosyl-L-homocysteine. Reaction R10404. No gene is listed for this step.
(3) S-Adenosyl-L-homocysteine <=> S-Ribosyl-L-homocysteine. S-Adenosyl-L-homocysteine + H2O <=> S-Ribosyl-L-homocysteine + Adenine (R00194, EC 3.2.2.9). Catalysed by adenosylhomocysteine nucleosidase: mtnN (QN062_03880).
(4) S-Ribosyl-L-homocysteine <=> L-Homocysteine. S-Ribosyl-L-homocysteine <=> (S)-4,5-Dihydroxypentane-2,3-dione + L-Homocysteine (R01291, EC 4.4.1.21). Catalysed by S-ribosylhomocysteine lyase: QN062_09625.
(5) L-Homocysteine <=> L-Cystathionine. Reaction R10305. No gene is listed for this step.
(6) L-Cystathionine <=> L-Cysteine. Reaction R01001. No gene is listed for this step.

[Reaction sequence 42 (genes listed for only part of it)]
(1) UDP <=> dUDP. Reaction R02018 (nrdE, nrdF), as in step 7 of reaction sequence 30.
(2) dUDP <=> dUTP. Reaction R02331. No gene is listed for this step.
(3) dUTP <=> dUMP. dUTP + H2O <=> dUMP + Diphosphate (R02100, EC 3.6.1.23). Catalysed by dUTP diphosphatase: dut (QN062_01350).
(4) dUMP <=> dTMP. dUMP + 5,10-Methylenetetrahydrofolate <=> Dihydrofolate + dTMP (R02101, EC 2.1.1.45). Catalysed by thymidylate synthase: QN062_08535.
(5) dTMP <=> dTDP. Reaction R02094. No gene is listed for this step.
(6) dTDP <=> dTTP. Reaction R02093. No gene is listed for this step.

[Reaction sequence 43]
(1) Starch <=> D-Glucose 1-phosphate. Starch + Orthophosphate <=> Amylose + D-Glucose 1-phosphate (R02111, EC 2.4.1.1). Catalysed by glycogen phosphorylase: QN062_06650; 4-alpha-glucanotransferase: malQ (QN062_03700).
(2) D-Glucose 1-phosphate <=> D-Glucose 6-phosphate (R08639, EC 5.4.2.2). Catalysed by phosphoglucomutase: pgm.

[Reaction sequence 44 (genes listed for only part of it)]
(1) GMP <=> Guanosine. GMP + H2O <=> Guanosine + Orthophosphate (R01227, EC 3.1.3.5). Catalysed by 5'-nucleotidase: QN062_00595.
(2) Guanosine <=> Guanine. Guanosine + Orthophosphate <=> Guanine + alpha-D-Ribose 1-phosphate (R02147, EC 2.4.2.1). Catalysed by purine-nucleoside/S-methyl-5'-thioadenosine phosphorylase / adenosine deaminase: QN062_04975.
(3) Guanine <=> Xanthine. Reaction R01676. No gene is listed for this step.
(4) Xanthine <=> Urate. Reaction R02103 or R02107. No gene is listed for this step.

[Reaction sequence 45 (genes listed for only part of it)]
(1) D-Fructose 6-phosphate <=> D-Mannose 6-phosphate. D-Mannose 6-phosphate <=> D-Fructose 6-phosphate (R00772, EC 5.3.1.8). Catalysed by mannose-6-phosphate isomerase: manA (QN062_08505).
(2) D-Mannose 6-phosphate <=> D-Mannose 1-phosphate. Reaction R01818. No gene is listed for this step.
(3) D-Mannose 1-phosphate <=> GDP-mannose. GTP + D-Mannose 1-phosphate <=> Diphosphate + GDP-mannose (R00885, EC 2.7.7.13). Catalysed by mannose-1-phosphate guanylyltransferase: QN062_08050.

[Further reactions]
  3-Oxohexanoyl-CoA <=> Butanoyl-CoA + Acetyl-CoA. Acetyl-CoA + Butanoyl-CoA <=> CoA + 3-Oxohexanoyl-CoA (R01177, EC 2.3.1.9). Catalysed by acetyl-CoA C-acetyltransferase: QN062_04770.
  Propanoyl-CoA <=> (S)-Methylmalonyl-CoA. ATP + Propanoyl-CoA + HCO3- <=> ADP + Orthophosphate + (S)-Methylmalonyl-CoA (R01859, EC 6.4.1.3). Catalysed by propionyl-CoA carboxylase beta subunit: QN062_04225; acetyl-CoA/propionyl-CoA/long-chain acyl-CoA carboxylase, biotin carboxylase, biotin carboxyl carrier protein: QN062_04230.
  trans,trans-Farnesyl diphosphate <=> Presqualene diphosphate. 2 trans,trans-Farnesyl diphosphate <=> Diphosphate + Presqualene diphosphate (R00702, EC 2.5.1.96). Catalysed by 4,4'-diapophytoene synthase: QN062_09185.
  Acetaldehyde <=> Acetyl-CoA. Acetaldehyde + CoA + NAD+ <=> Acetyl-CoA + NADH + H+ (R00228, EC 1.2.1.10). Catalysed by acetaldehyde dehydrogenase / alcohol dehydrogenase: adhE (QN062_03685).
  Phosphoenolpyruvate <=> Oxaloacetate. Orthophosphate + Oxaloacetate <=> H2O + Phosphoenolpyruvate + CO2 (R00345, EC 4.1.1.31). Catalysed by phosphoenolpyruvate carboxylase: QN062_06590.
  2-Oxoglutarate <=> L-Glutamate. L-Glutamate + NADP+ + H2O <=> 2-Oxoglutarate + Ammonia + NADPH + H+ (R00248, EC 1.4.1.13). Catalysed by glutamate synthase (NADPH) large chain: gltB (QN062_00340); glutamate synthase (NADPH) small chain: QN062_00345.
  Dihydropteroate <=> Dihydrofolate. ATP + Dihydropteroate + L-Glutamate <=> ADP + Orthophosphate + Dihydrofolate (R02237, EC 6.3.2.12, 6.3.2.17). Catalysed by dihydrofolate synthase / folylpolyglutamate synthase: QN062_00900.
  Dihydrofolate <=> Tetrahydrofolate. Tetrahydrofolate + NAD+ <=> Dihydrofolate + NADH + H+ (R00936, EC 1.5.1.3). Catalysed by dihydrofolate reductase: QN062_08540.
  Dihydrofolate <=> Tetrahydrofolate. Tetrahydrofolate + NADP+ <=> Dihydrofolate + NADPH + H+ (R00939, EC 1.5.1.3). Catalysed by dihydrofolate reductase: QN062_08540.
  5'-Methylthioadenosine <=> 5-Methylthio-D-ribose. 5'-Methylthioadenosine + H2O <=> Adenine + 5-Methylthio-D-ribose (R01401, EC 3.2.2.9). Catalysed by adenosylhomocysteine nucleosidase: mtnN.
  5-Methylthio-D-ribose <=> S-Methyl-5-thio-D-ribose 1-phosphate. ATP + 5-Methylthio-D-ribose <=> ADP + S-Methyl-5-thio-D-ribose 1-phosphate (R04143, EC 2.7.1.100). Catalysed by 5-methylthioribose kinase: mtnK (QN062_07010).
  5'-Methylthioadenosine <=> S-Methyl-5-thio-D-ribose 1-phosphate. 5'-Methylthioadenosine + Orthophosphate <=> Adenine + S-Methyl-5-thio-D-ribose 1-phosphate (R01402, EC 2.4.2.28). Catalysed by purine-nucleoside/S-methyl-5'-thioadenosine phosphorylase / adenosine deaminase: QN062_04975.
  S-Methyl-5-thio-D-ribose 1-phosphate <=> S-Methyl-5-thio-D-ribulose 1-phosphate (R04420, EC 5.3.1.23). Catalysed by methylthioribose-1-phosphate isomerase: mtnA (QN062_07015).
  15-cis-Phytoene <=> all-trans-Phytofluene. 15-cis-Phytoene + Acceptor <=> all-trans-Phytofluene + Reduced acceptor (R09692, EC 1.3.99.28, 1.3.99.29, 1.3.99.31). Catalysed by phytoene desaturase: crtI (QN062_09190).
  all-trans-Phytofluene <=> all-trans-zeta-Carotene. all-trans-Phytofluene + Acceptor <=> all-trans-zeta-Carotene + Reduced acceptor (R04787, EC 1.3.99.28, 1.3.99.29, 1.3.99.31). Catalysed by phytoene desaturase: crtI.
  all-trans-zeta-Carotene <=> all-trans-Neurosporene. all-trans-zeta-Carotene + Reduced acceptor + Oxygen <=> all-trans-Neurosporene + 2 H2O + Acceptor (R04798, EC 1.3.99.26, 1.3.99.28, 1.3.99.31). Catalysed by phytoene desaturase: crtI.
  all-trans-Neurosporene <=> Lycopene. all-trans-Neurosporene + Reduced acceptor + Oxygen <=> Lycopene + Acceptor + 2 H2O (R04800, EC 1.3.99.26, 1.3.99.31). Catalysed by phytoene desaturase: crtI.
  Dolichyl phosphate D-mannose + [Protein]-L-serine <=> (Man)1 (Ser/Thr)1. Dolichyl phosphate D-mannose + [Protein]-L-serine <=> Dolichyl phosphate + G13027 (R07620, EC 2.4.1.109). Catalysed by dolichyl-phosphate-mannose-protein mannosyltransferase: QN062_05530.
  5-Aminopentanoate <=> 5-Oxopentanoate. 5-Aminopentanoate + 2-Oxoglutarate <=> 5-Oxopentanoate + L-Glutamate (R02274, EC 2.6.1.48). Catalysed by 4-aminobutyrate aminotransferase / (S)-3-amino-2-methylpropionate transaminase / 5-aminovalerate transaminase: gabT.
  5-Oxopentanoate <=> Glutarate. 5-Oxopentanoate + NAD+ + H2O <=> Glutarate + NADH + H+ (R02401, EC 1.2.1.20). Catalysed by succinate-semialdehyde dehydrogenase / glutarate-semialdehyde dehydrogenase: QN062_05705, QN062_06220.
  L-2-Aminoadipate <=> 2-Oxoadipate. L-2-Aminoadipate + 2-Oxoglutarate <=> 2-Oxoadipate + L-Glutamate (R01939, EC 2.6.1.39). Catalysed by 2-aminoadipate transaminase: QN062_06445.

Name of this pathway: Metabolic pathways - Bifidobacterium fermentum
KEGG pathway bfk01100
